EMBL GEMs Klebsiella oxytoca CAV1374: Pentose phosphate pathway
Organism: Klebsiella oxytoca CAV1374
12 reactions and 23 genes.
The model file names no subsystems; reactions are grouped by the subsystem or pathway that their identifiers have in BiGG, VMH, KEGG or MetaCyc, so a group may be only a fragment of its pathway.

1. Glucose 6-phosphate dehydrogenase (G6PDH2r), EC 1.1.1.49
   D-Glucose 6-phosphate + NADP+ ⇌ 6-phospho-D-glucono-1,5-lactone + H+ + NADPH  (cytosol)
   Genes: WP_047723546.1

2. 6-phosphogluconolactonase (PGL), EC 3.1.1.31
   6-phospho-D-glucono-1,5-lactone + H2O → 6-Phospho-D-gluconate + H+  (cytosol)
   Genes: WP_014228470.1 or WP_032718870.1

3. 6-phosphogluconate dehydratase (EDD), EC 4.2.1.12
   6-Phospho-D-gluconate → 2-Dehydro-3-deoxy-D-gluconate 6-phosphate + H2O  (cytosol)
   Genes: WP_025106126.1

4. 2-dehydro-3-deoxy-phosphogluconate aldolase (EDA), EC 4.1.2.55
   2-Dehydro-3-deoxy-D-gluconate 6-phosphate → Glyceraldehyde 3-phosphate + Pyruvate  (cytosol)
   Genes: WP_047723547.1

5. Transaldolase (TALA), EC 2.2.1.2
   Glyceraldehyde 3-phosphate + Sedoheptulose 7-phosphate ⇌ D-Erythrose 4-phosphate + D-Fructose 6-phosphate  (cytosol)
   Genes: WP_004098458.1

6. Sedoheptulose 1,7-bisphosphate D-glyceraldehyde-3-phosphate-lyase (FBA3), EC 4.1.2.13
   Sedoheptulose 1,7-bisphosphate ⇌ Dihydroxyacetone phosphate + D-Erythrose 4-phosphate  (cytosol)
   Genes: WP_004855534.1 or WP_009654956.1 or WP_038423871.1

7. Transketolase (TKT2), EC 2.2.1.1
   D-Erythrose 4-phosphate + D-Xylulose 5-phosphate ⇌ D-Fructose 6-phosphate + Glyceraldehyde 3-phosphate  (cytosol)
   Genes: WP_004854129.1 or WP_032750864.1 or (WP_004848651.1 and WP_025107043.1) or (WP_014230259.1 and WP_032750744.1) or (WP_042944684.1 and WP_047724196.1)

8. Transketolase (TKT1), EC 2.2.1.1
   Alpha-D-Ribose 5-phosphate + D-Xylulose 5-phosphate ⇌ Glyceraldehyde 3-phosphate + Sedoheptulose 7-phosphate  (cytosol)
   Genes: WP_004854129.1 or WP_032750864.1 or (WP_004848651.1 and WP_025107043.1) or (WP_014230259.1 and WP_032750744.1) or (WP_042944684.1 and WP_047724196.1)

9. Phosphofructokinase (s7p) (PFK_3), EC 2.7.1.11
   ATP + Sedoheptulose 7-phosphate → ADP + H+ + Sedoheptulose 1,7-bisphosphate  (cytosol)
   Genes: WP_004127238.1 or WP_004855882.1

10. Phosphogluconate dehydrogenase (GND), EC 1.1.1.44
   6-Phospho-D-gluconate + NADP+ → CO2 + NADPH + D-Ribulose 5-phosphate  (cytosol)
   Genes: WP_004122486.1

11. Ribulose 5-phosphate 3-epimerase (RPE), EC 5.1.3.1
   D-Ribulose 5-phosphate ⇌ D-Xylulose 5-phosphate  (cytosol)
   Genes: WP_004126039.1

12. Ribose-5-phosphate isomerase (RPI), EC 5.3.1.6
   Alpha-D-Ribose 5-phosphate ⇌ D-Ribulose 5-phosphate  (cytosol)
   Genes: WP_004125006.1 or WP_032747528.1